# Cardiolipin Biosynthesis CL(8:0/13:0/a-21:0/i-24:0) (SMP0307052)

Organism: Mus musculus
Category: Metabolite Pathway / Metabolic

## Description
Cardiolipin (CL) is an important component of the inner mitochondrial membrane where it constitutes about 20% of the total lipid composition. It is essential for the optimal function of numerous enzymes that are involved in mitochondrial energy metabolism (Wikipedia). Cardiolipin biosynthesis occurs mainly in the mitochondria, but there also exists an alternative synthesis route for CDP-diacylglycerol that takes place in the endoplasmic reticulum. This second route may supplement this pathway. All membrane-localized enzymes are coloured dark green in the image. First, dihydroxyacetone phosphate (or glycerone phosphate) from glycolysis is used by the cytosolic enzyme glycerol-3-phosphate dehydrogenase [NAD(+)] to synthesize sn-glycerol 3-phosphate. Second, the mitochondrial outer membrane enzyme glycerol-3-phosphate acyltransferase esterifies an acyl-group to the sn-1 position of sn-glycerol 3-phosphate to form 1-acyl-sn-glycerol 3-phosphate (lysophosphatidic acid or LPA). Third, the enzyme 1-acyl-sn-glycerol-3-phosphate acyltransferase converts LPA into phosphatidic acid (PA or 1,2-diacyl-sn-glycerol 3-phosphate) by esterifying an acyl-group to the sn-2 position of the glycerol backbone. PA is then transferred to the inner mitochondrial membrane to continue cardiolipin synthesis. Fourth, magnesium-dependent phosphatidate cytidylyltransferase catalyzes the conversion of PA into CDP-diacylglycerol. Fifth, CDP-diacylglycerol--glycerol-3-phosphate 3-phosphatidyltransferase synthesizes phosphatidylglycerophosphate (PGP). Sixth, phosphatidylglycerophosphatase and protein-tyrosine phosphatase dephosphorylates PGP to form phosphatidylglycerol (PG). Last, cardiolipin synthase catalyzes the synthesis of cardiolipin by transferring a phosphatidyl group from a second CDP-diacylglycerol to PG. It requires a divalent metal cation cofactor.

## References
PMID 3027100, PMID 3755721, PMID 3015943, PMID 1721057, PMID 16682971, PMID 16141072